One subsystem of YL2 (AGStecher/OMM12-Resource), a genome-scale metabolic model of Bifidobacterium animalis: 4 reactions and 2 genes.

1. AMP:diphosphate phospho-D-ribosyltransferase, EC 2.4.2.7
   PRPP + Adenine => H+ + AMP + PPi  (cytosol)
   Genes: QQQ90178_1
   KEGG R00190; MetaNetX MNXR95482

2. GMP:diphosphate 5-phospho-alpha-D-ribosyltransferase, EC 2.4.2.22
   PRPP + Guanine => H+ + PPi + GMP  (cytosol)
   Genes: QQQ90078_1 or QQQ90178_1
   KEGG R01229; MetaNetX MNXR100409

3. 1-(5'-Phosphoribosyl)-5-amino-4-imidazolecarboxamide:pyrophosphate phosphoribosyltransferase, EC 2.4.2.7
   PRPP + 5-Amino-4-imidazolecarboxyamide => H+ + PPi + AICAR  (cytosol)
   Genes: QQQ90178_1
   KEGG R04378; MetaNetX MNXR95483

4. adenine phosphoribosyltransferase, EC 2.4.2.7
   H+ + PPi + AICAR <=> PRPP + C04051  (cytosol)
   Genes: QQQ90178_1
   KEGG R04378; MetaNetX MNXR95483

Subsystem: (aminomethyl)phosphonate degradation